Pathway: Folate biosynthesis - Nostoc sp. PCC 7120
KEGG pathway ana00790
Organism: Nostoc sp. PCC 7120 (Prokaryotes > Bacteria > Cyanobacteriota > Nostoc)
Projected from a reference pathway through KEGG orthologs, so not all of it need apply to this organism.
Class: Metabolism > Metabolism of cofactors and vitamins

[PreQ1 biosynthesis, GTP => 7-Aminomethyl-7-deazaguanine (module M00988, complete in this genome)]
1. GTP => Formamidopyrimidine nucleoside triphosphate. GTP + H2O <=> Formamidopyrimidine nucleoside triphosphate (R00428, EC 3.5.4.16). Catalysed by GTP cyclohydrolase IA: all4721, alr5287.
2. Formamidopyrimidine nucleoside triphosphate => 2,5-Diaminopyrimidine nucleoside triphosphate. Formamidopyrimidine nucleoside triphosphate + H2O <=> 2,5-Diaminopyrimidine nucleoside triphosphate + Formate (R05046, EC 3.5.4.16). Catalysed by GTP cyclohydrolase IA: all4721, alr5287.
3. 2,5-Diaminopyrimidine nucleoside triphosphate <=> 2,5-Diamino-6-(5'-triphosphoryl-3',4'-trihydroxy-2'-oxopentyl)-amino-4-oxopyrimidine (R05048, EC 3.5.4.16). Catalysed by GTP cyclohydrolase IA: all4721, alr5287.
4. 2,5-Diamino-6-(5'-triphosphoryl-3',4'-trihydroxy-2'-oxopentyl)-amino-4-oxopyrimidine => 7,8-Dihydroneopterin 3'-triphosphate. 7,8-Dihydroneopterin 3'-triphosphate + H2O <=> 2,5-Diamino-6-(5'-triphosphoryl-3',4'-trihydroxy-2'-oxopentyl)-amino-4-oxopyrimidine (R04639, EC 3.5.4.16). Catalysed by GTP cyclohydrolase IA: all4721, alr5287.
5. 7,8-Dihydroneopterin 3'-triphosphate => 6-Carboxy-5,6,7,8-tetrahydropterin. 7,8-Dihydroneopterin 3'-triphosphate + H2O <=> 6-Carboxy-5,6,7,8-tetrahydropterin + Acetaldehyde + Triphosphate (R09959, EC 4.1.2.50). Catalysed by 6-pyruvoyltetrahydropterin/6-carboxytetrahydropterin synthase: alr0080, alr4554.
6. 6-Carboxy-5,6,7,8-tetrahydropterin => 7-Carboxy-7-carbaguanine. 6-Carboxy-5,6,7,8-tetrahydropterin <=> 7-Carboxy-7-carbaguanine + Ammonia (R10002, EC 4.3.99.3). Catalysed by 7-carboxy-7-deazaguanine synthase: alr4161.
7. 7-Carboxy-7-carbaguanine => 7-Cyano-7-carbaguanine. 2 ATP + Ammonia + 7-Carboxy-7-carbaguanine <=> 2 AMP + 2 Diphosphate + 7-Cyano-7-carbaguanine (R09978, EC 6.3.4.20). Catalysed by 7-cyano-7-deazaguanine synthase: alr5095.
8. 7-Cyano-7-carbaguanine => 7-Aminomethyl-7-carbaguanine. 7-Aminomethyl-7-carbaguanine + 2 NADP+ <=> 7-Cyano-7-carbaguanine + 2 NADPH + 2 H+ (R07605, EC 1.7.1.13). Catalysed by 7-cyano-7-deazaguanine reductase: all1162.

[Tetrahydrofolate biosynthesis, GTP => THF (module M00126, partly present)]
1. GTP => Formamidopyrimidine nucleoside triphosphate. Reaction R00428 (all4721, alr5287), as in step 1 of module M00988.
2. Formamidopyrimidine nucleoside triphosphate => 2,5-Diaminopyrimidine nucleoside triphosphate. Reaction R05046 (all4721, alr5287), as in step 2 of module M00988.
3. 2,5-Diaminopyrimidine nucleoside triphosphate => 2,5-Diamino-6-(5'-triphosphoryl-3',4'-trihydroxy-2'-oxopentyl)-amino-4-oxopyrimidine. Reaction R05048 (all4721, alr5287), as in step 3 of module M00988.
4. 2,5-Diamino-6-(5'-triphosphoryl-3',4'-trihydroxy-2'-oxopentyl)-amino-4-oxopyrimidine => 7,8-Dihydroneopterin 3'-triphosphate. Reaction R04639 (all4721, alr5287), as in step 4 of module M00988.
5. 7,8-Dihydroneopterin 3'-triphosphate => Dihydroneopterin phosphate. Reaction R04638. No gene is listed for this step.
6. Dihydroneopterin phosphate => 7,8-Dihydroneopterin. Reaction R04621. No gene is listed for this step.
- Alternative to steps 5-6: 7,8-Dihydroneopterin 3'-triphosphate => 7,8-Dihydroneopterin. 7,8-Dihydroneopterin 3'-triphosphate + 3 H2O <=> 7,8-Dihydroneopterin + 3 Orthophosphate (R04620, EC 3.1.3.1). Catalysed by alkaline phosphatase D: all0207, phoD (alr2234), alr4976.
7. 7,8-Dihydroneopterin => 6-(Hydroxymethyl)-7,8-dihydropterin. 7,8-Dihydroneopterin <=> Glycolaldehyde + 6-(Hydroxymethyl)-7,8-dihydropterin (R03504, EC 4.1.2.25). Catalysed by 7,8-dihydroneopterin aldolase/epimerase/oxygenase: alr3512.
8. 6-(Hydroxymethyl)-7,8-dihydropterin => 6-Hydroxymethyl-7,8-dihydropterin diphosphate. ATP + 6-(Hydroxymethyl)-7,8-dihydropterin <=> AMP + 6-Hydroxymethyl-7,8-dihydropterin diphosphate (R03503, EC 2.7.6.3). Catalysed by 2-amino-4-hydroxy-6-hydroxymethyldihydropteridine diphosphokinase: asr2953.
9. From the product of step 7: 6-(Hydroxymethyl)-7,8-dihydropterin => Dihydropteroate. 6-(Hydroxymethyl)-7,8-dihydropterin + 4-Aminobenzoate <=> Dihydropteroate + H2O (R03066, EC 2.5.1.15). Catalysed by dihydropteroate synthase: alr4386.
10. From the product of step 8: 6-Hydroxymethyl-7,8-dihydropterin diphosphate => Dihydropteroate. 6-Hydroxymethyl-7,8-dihydropterin diphosphate + 4-Aminobenzoate <=> Diphosphate + Dihydropteroate (R03067, EC 2.5.1.15). Catalysed by dihydropteroate synthase: alr4386.
11. Dihydropteroate => Dihydrofolate. ATP + Dihydropteroate + L-Glutamate <=> ADP + Orthophosphate + Dihydrofolate (R02237, EC 6.3.2.12, 6.3.2.17). Catalysed by dihydrofolate synthase / folylpolyglutamate synthase: alr1026.
12. Dihydrofolate <=> Tetrahydrofolate. Reaction R00936 or R00939. No gene is listed for this step.

[Further reactions]
- GTP => 2,5-Diamino-6-(5-phospho-D-ribosylamino)pyrimidin-4(3H)-one. GTP + 4 H2O <=> Formate + 2,5-Diamino-6-(5-phospho-D-ribosylamino)pyrimidin-4(3H)-one + 2 Orthophosphate (R00425, EC 3.5.4.25). Catalysed by 3,4-dihydroxy 2-butanone 4-phosphate synthase / GTP cyclohydrolase II: all3536.
- 7,8-Dihydroneopterin 3'-triphosphate => 6-Pyruvoyltetrahydropterin. 7,8-Dihydroneopterin 3'-triphosphate <=> 6-Pyruvoyltetrahydropterin + Triphosphate (R04286, EC 4.2.3.12). Catalysed by 6-pyruvoyltetrahydropterin/6-carboxytetrahydropterin synthase: alr0080, alr4554.
- GTP => (8S)-3',8-Cyclo-7,8-dihydroguanosine 5'-triphosphate. GTP + S-Adenosyl-L-methionine + Reduced acceptor <=> (8S)-3',8-Cyclo-7,8-dihydroguanosine 5'-triphosphate + 5'-Deoxyadenosine + L-Methionine + Acceptor (R09394, EC 4.1.99.22). Catalysed by GTP 3',8-cyclase: all3865.
- (8S)-3',8-Cyclo-7,8-dihydroguanosine 5'-triphosphate => Precursor Z. (8S)-3',8-Cyclo-7,8-dihydroguanosine 5'-triphosphate + H2O <=> Precursor Z + Diphosphate (R11372, EC 4.6.1.17). Catalysed by cyclic pyranopterin monophosphate synthase: alr3382.
- 7,8-Dihydroneopterin => 7,8-Dihydroxanthopterin. 7,8-Dihydroneopterin + Oxygen <=> 7,8-Dihydroxanthopterin + Formate + Glycolaldehyde (R11037, EC 1.13.11.81). Catalysed by 7,8-dihydroneopterin aldolase/epimerase/oxygenase: alr3512.
- 7,8-Dihydroneopterin <=> 7,8-Dihydromonapterin (R11073, EC 5.1.99.8). Catalysed by 7,8-dihydroneopterin aldolase/epimerase/oxygenase: alr3512.
- Tetrahydrofolate <=> THF-L-glutamate. ATP + Tetrahydrofolate + L-Glutamate <=> ADP + Orthophosphate + THF-L-glutamate (R00942, EC 6.3.2.17). Catalysed by dihydrofolate synthase / folylpolyglutamate synthase: alr1026.
- 4a-Hydroxytetrahydrobiopterin => Dihydrobiopterin. 4a-Hydroxytetrahydrobiopterin <=> Dihydrobiopterin + H2O (R04734, EC 4.2.1.96). Catalysed by 4a-hydroxytetrahydrobiopterin dehydratase: asr4549.
- Chorismate => 4-Amino-4-deoxychorismate. Chorismate + L-Glutamine <=> 4-Amino-4-deoxychorismate + L-Glutamate (R01716, EC 2.6.1.85). Catalysed by para-aminobenzoate synthetase: alr3443.
- 4-Amino-4-deoxychorismate => 4-Aminobenzoate. 4-Amino-4-deoxychorismate <=> 4-Aminobenzoate + Pyruvate (R05553, EC 4.1.3.38). Catalysed by 4-amino-4-deoxychorismate lyase: alr1260.
- THF-polyglutamate <=> THF-polyglutamate. ATP + THF-polyglutamate(n) + L-Glutamate <=> ADP + Orthophosphate + THF-polyglutamate(n+1) (R04241, EC 6.3.2.17). Catalysed by dihydrofolate synthase / folylpolyglutamate synthase: alr1026.

[Other genes on the map]
- [EC:3.1.3.1]

[Modules complete in this genome]
- Molybdenum cofactor biosynthesis, GTP => molybdenum cofactor (M00880)
- PreQ1 biosynthesis, GTP => 7-Aminomethyl-7-deazaguanine (M00988)
